EMBL GEMs Dorea formicigenerans ATCC 27755: Amino acids and related molecules
Organism: Dorea formicigenerans ATCC 27755
5 reactions and 4 genes.
The model file names no subsystems; reactions are grouped by the subsystem or pathway that their identifiers have in BiGG, VMH, KEGG or MetaCyc, so a group may be only a fragment of its pathway.

reaction | equation | compartment | EC | gene rule | PMID
DHAD3: Dihydroxy acid dehydratase  2 3 dihydroxy 3 methylpentanoate | (R)-2,3-Dihydroxy-3-methylpentanoate => H2O + R 2 Oxo 3 methylpentanoate | cytosol | - | ilvD [WP_005331144_1] | -
ILEDHr: Isoleucine dehydrogenase | H2O + L-Isoleucine + NAD+ <=> H+ + NADH + Ammonium + R 2 Oxo 3 methylpentanoate | cytosol | 1.4.1.20, 1.4.1.9 | - | -
IGPDH_1: Imidazoleglycerol phosphate dehydratase | D-erythro-1-(Imidazol-4-yl)glycerol 3-phosphate + H+ => H2O + 3-(Imidazol-4-yl)-2-oxopropyl phosphate | cytosol | 4.2.1.19 | hisB [WP_005332827_1] | -
HSTPTr: Histidinol phosphate transaminase | L-Glutamate + 3-(Imidazol-4-yl)-2-oxopropyl phosphate => 2-Oxoglutarate + H+ + L-Histidinol phosphate | cytosol | 2.6.1.9 | hisH [WP_040015690_1] | -
PRAMPC_1: Phosphoribosyl AMP cyclohydrolase | H+ + H2O + 1-(5-Phosphoribosyl)-AMP => 1-(5-Phosphoribosyl)-5-[(5-phosphoribosylamino)methylideneamino]imidazole-4-carboxamide | cytosol | 3.5.4.19 | WP_005332826.1 | -

Genes: ilvD, hisH, hisB, WP_005332826.1